Pathway: Metabolic pathways - Polaribacter litorisediminis (part 4 of 6)
KEGG pathway plit01100
Organism: Polaribacter litorisediminis (Prokaryotes > Bacteria > Bacteroidota > Polaribacter)
Projected from a reference pathway through KEGG orthologs, so not all of it need apply to this organism.

[PreQ1 biosynthesis, GTP => 7-Aminomethyl-7-deazaguanine (module M00988, partly present)]
Step 4: 2,5-Diamino-6-(5'-triphosphoryl-3',4'-trihydroxy-2'-oxopentyl)-amino-4-oxopyrimidine <=> 7,8-Dihydroneopterin 3'-triphosphate. Reaction R04639 (folE), as in step 4 of module M00126.
Step 5: 7,8-Dihydroneopterin 3'-triphosphate <=> 6-Carboxy-5,6,7,8-tetrahydropterin. 7,8-Dihydroneopterin 3'-triphosphate + H2O <=> 6-Carboxy-5,6,7,8-tetrahydropterin + Acetaldehyde + Triphosphate (R09959, EC 4.1.2.50). Catalysed by 6-pyruvoyltetrahydropterin/6-carboxytetrahydropterin synthase: K8354_08500, K8354_14055.
Step 6: 6-Carboxy-5,6,7,8-tetrahydropterin <=> 7-Carboxy-7-carbaguanine. 6-Carboxy-5,6,7,8-tetrahydropterin <=> 7-Carboxy-7-carbaguanine + Ammonia (R10002, EC 4.3.99.3). Catalysed by 7-carboxy-7-deazaguanine synthase: K8354_10290.
Step 7: 7-Carboxy-7-carbaguanine <=> 7-Cyano-7-carbaguanine. Reaction R09978. No gene is listed for this step.
Step 8: 7-Cyano-7-carbaguanine <=> 7-Aminomethyl-7-carbaguanine. Reaction R07605. No gene is listed for this step.

[Shikimate pathway, phosphoenolpyruvate + erythrose-4P => chorismate (module M00022, partly present)]
Step 1: Phosphoenolpyruvate + D-Erythrose 4-phosphate <=> 2-Dehydro-3-deoxy-D-arabino-heptonate 7-phosphate. Reaction R01826. No gene is listed for this step.
Step 2: 2-Dehydro-3-deoxy-D-arabino-heptonate 7-phosphate <=> 3-Dehydroquinate. 2-Dehydro-3-deoxy-D-arabino-heptonate 7-phosphate <=> 3-Dehydroquinate + Orthophosphate (R03083, EC 4.2.3.4). Catalysed by 3-dehydroquinate synthase: aroB (K8354_09035).
Step 3: 3-Dehydroquinate <=> 3-Dehydroshikimate. 3-Dehydroquinate <=> 3-Dehydroshikimate + H2O (R03084, EC 4.2.1.10). Catalysed by 3-dehydroquinate dehydratase II: aroQ (K8354_08635).
Step 4: 3-Dehydroshikimate <=> Shikimate. Reaction R02413. No gene is listed for this step.
Step 5: Shikimate <=> Shikimate 3-phosphate. ATP + Shikimate <=> ADP + Shikimate 3-phosphate (R02412, EC 2.7.1.71). Catalysed by shikimate kinase: K8354_07180.
Step 6: Shikimate 3-phosphate <=> 5-O-(1-Carboxyvinyl)-3-phosphoshikimate. Phosphoenolpyruvate + Shikimate 3-phosphate <=> Orthophosphate + 5-O-(1-Carboxyvinyl)-3-phosphoshikimate (R03460, EC 2.5.1.19). Catalysed by 3-phosphoshikimate 1-carboxyvinyltransferase: K8354_00970.
Step 7: 5-O-(1-Carboxyvinyl)-3-phosphoshikimate <=> Chorismate. 5-O-(1-Carboxyvinyl)-3-phosphoshikimate <=> Chorismate + Orthophosphate (R01714, EC 4.2.3.5). Catalysed by chorismate synthase: aroC (K8354_03185).

[Pyrimidine deoxyribonucleotide biosynthesis, UDP => dTTP (module M00938, partly present)]
Step 1: UDP <=> dUDP. Reaction R02018 (K8354_11445, K8354_11450), as in step 7 of module M00053.
Step 2: dUDP <=> dUTP. Reaction R02331 (K8354_05410), as in step 8 of module M00053.
Step 3: dUTP <=> dUMP. dUTP + H2O <=> dUMP + Diphosphate (R02100, EC 3.6.1.23). Catalysed by dUTP diphosphatase: dut (K8354_15680).
Step 4: dUMP <=> dTMP. dUMP + 5,10-Methylenetetrahydrofolate <=> Dihydrofolate + dTMP (R02101, EC 2.1.1.45). Catalysed by thymidylate synthase: K8354_12345.
Step 5: dTMP <=> dTDP. Reaction R02094. No gene is listed for this step.
Step 6: dTDP <=> dTTP. ATP + dTDP <=> ADP + dTTP (R02093, EC 2.7.4.6). Catalysed by nucleoside-diphosphate kinase: K8354_05410.

[Methylcitrate cycle (module M00982, partly present)]
Step 1: Oxaloacetate + Propanoyl-CoA <=> 2-Methylcitrate. Reaction R00931. No gene is listed for this step.
Step 2: 2-Methylcitrate <=> 2-Methyl-trans-aconitate. Reaction R11263. No gene is listed for this step.
Step 3: 2-Methyl-trans-aconitate <=> (Z)-But-2-ene-1,2,3-tricarboxylate. Reaction R11264. No gene is listed for this step.
Step 4: (Z)-But-2-ene-1,2,3-tricarboxylate <=> (2S,3R)-3-Hydroxybutane-1,2,3-tricarboxylate. (2S,3R)-3-Hydroxybutane-1,2,3-tricarboxylate <=> (Z)-But-2-ene-1,2,3-tricarboxylate + H2O (R04425, EC 4.2.1.99). Catalysed by aconitate hydratase A / 2-methylisocitrate dehydratase: K8354_06525.
Step 5: (2S,3R)-3-Hydroxybutane-1,2,3-tricarboxylate <=> Succinate. (2S,3R)-3-Hydroxybutane-1,2,3-tricarboxylate <=> Pyruvate + Succinate (R00409, EC 4.1.3.30). Catalysed by isocitrate/methylisocitrate lyase: K8354_07630.
Step 6: Succinate <=> Fumarate. Reaction R02164 (K8354_14770, K8354_16570, K8354_14775, K8354_16575, K8354_14765, K8354_16565), as in step 8 of module M00009.
Step 7: Fumarate <=> (S)-Malate. Reaction R01082 (fumC), as in step 9 of module M00009.
Step 8: (S)-Malate <=> Oxaloacetate. Reaction R00342 (mdh), as in step 10 of module M00009.

[Tyrosine degradation, tyrosine => homogentisate (module M00044, partly present)]
Step 1: L-Tyrosine <=> 3-(4-Hydroxyphenyl)pyruvate. L-Tyrosine + 2-Oxoglutarate <=> 3-(4-Hydroxyphenyl)pyruvate + L-Glutamate (R00734, EC 2.6.1.1, 2.6.1.9). Catalysed by aspartate aminotransferase: K8354_08435, K8354_11170; histidinol-phosphate aminotransferase: hisC.
Step 2: 3-(4-Hydroxyphenyl)pyruvate <=> Homogentisate. 3-(4-Hydroxyphenyl)pyruvate + Oxygen <=> Homogentisate + CO2 (R02521, EC 1.13.11.27). Catalysed by 4-hydroxyphenylpyruvate dioxygenase: hppD (K8354_13950).
Step 3: Homogentisate <=> 4-Maleylacetoacetate. Homogentisate + Oxygen <=> 4-Maleylacetoacetate (R02519, EC 1.13.11.5). Catalysed by homogentisate 1,2-dioxygenase: K8354_13955.
Step 4: 4-Maleylacetoacetate <=> 4-Fumarylacetoacetate. Reaction R03181. No gene is listed for this step.
Step 5: 4-Fumarylacetoacetate <=> Acetoacetate + Fumarate. Acetoacetate + Fumarate <=> 4-Fumarylacetoacetate + H2O (R01364, EC 3.7.1.2). Catalysed by fumarylacetoacetase: fahA (K8354_06125).

[Pantothenate biosynthesis, valine/L-aspartate => pantothenate (module M00119, partly present)]
Step 1: L-Valine <=> 3-Methyl-2-oxobutanoic acid. Reaction R01214 (K8354_04700, K8354_12275), as in step 5 of module M00019.
Step 2: 3-Methyl-2-oxobutanoic acid <=> 2-Dehydropantoate. 5,10-Methylenetetrahydrofolate + 3-Methyl-2-oxobutanoic acid + H2O <=> Tetrahydrofolate + 2-Dehydropantoate (R01226, EC 2.1.2.11). Catalysed by 3-methyl-2-oxobutanoate hydroxymethyltransferase: panB (K8354_15510).
Step 3: 2-Dehydropantoate <=> (R)-Pantoate. Reaction R02472. No gene is listed for this step.
Step 4: New starting compound: L-Aspartate <=> beta-Alanine. L-Aspartate <=> beta-Alanine + CO2 (R00489, EC 4.1.1.11). Catalysed by aspartate 1-decarboxylase: K8354_17800.
Step 5: (R)-Pantoate + beta-Alanine <=> Pantothenate. ATP + (R)-Pantoate + beta-Alanine <=> AMP + Diphosphate + Pantothenate (R02473, EC 6.3.2.1). Catalysed by pantoate--beta-alanine ligase: panC (K8354_17805).

[C5 isoprenoid biosynthesis, mevalonate pathway (module M00095, partly present)]
Step 1: Acetyl-CoA <=> Acetoacetyl-CoA. Reaction R00238 (K8354_02165, K8354_10185), as in step 28 of module M00087.
Step 2: Acetoacetyl-CoA + Acetyl-CoA <=> (S)-3-Hydroxy-3-methylglutaryl-CoA. Reaction R01978. No gene is listed for this step.
Step 3: (S)-3-Hydroxy-3-methylglutaryl-CoA <=> (R)-Mevalonate. Reaction R02082. No gene is listed for this step.
Step 4: (R)-Mevalonate <=> (R)-5-Phosphomevalonate. ATP + (R)-Mevalonate <=> ADP + (R)-5-Phosphomevalonate (R02245, EC 2.7.1.36). Catalysed by mevalonate kinase: K8354_02530.
Step 5: (R)-5-Phosphomevalonate <=> (R)-5-Diphosphomevalonate. Reaction R03245. No gene is listed for this step.
Step 6: (R)-5-Diphosphomevalonate <=> Isopentenyl diphosphate. ATP + (R)-5-Diphosphomevalonate <=> ADP + Orthophosphate + Isopentenyl diphosphate + CO2 (R01121, EC 4.1.1.33). Catalysed by diphosphomevalonate decarboxylase: K8354_02520.
Step 7: Isopentenyl diphosphate <=> Dimethylallyl diphosphate (R01123, EC 5.3.3.2). Catalysed by isopentenyl-diphosphate Delta-isomerase: K8354_04075, idi (K8354_08505).

[Molybdenum cofactor biosynthesis, GTP => molybdenum cofactor (module M00880, partly present)]
Step 1: GTP <=> (8S)-3',8-Cyclo-7,8-dihydroguanosine 5'-triphosphate. GTP + S-Adenosyl-L-methionine + Reduced acceptor <=> (8S)-3',8-Cyclo-7,8-dihydroguanosine 5'-triphosphate + 5'-Deoxyadenosine + L-Methionine + Acceptor (R09394, EC 4.1.99.22). Catalysed by GTP 3',8-cyclase: moaA (K8354_15035).
Step 2: (8S)-3',8-Cyclo-7,8-dihydroguanosine 5'-triphosphate <=> Precursor Z. (8S)-3',8-Cyclo-7,8-dihydroguanosine 5'-triphosphate + H2O <=> Precursor Z + Diphosphate (R11372, EC 4.6.1.17). Catalysed by cyclic pyranopterin monophosphate synthase: moaC (K8354_15015).
Step 3: Precursor Z <=> Molybdopterin. Precursor Z + 2 Thiocarboxy-[sulfur-carrier protein] <=> Molybdopterin + 2 Sulfur-carrier protein (R09395, EC 2.8.1.12). Catalysed by molybdopterin synthase catalytic subunit: K8354_11460.
Step 4: Molybdopterin <=> Adenylated molybdopterin. Reaction R09726. No gene is listed for this step.
Step 5: Adenylated molybdopterin <=> Molybdoenzyme molybdenum cofactor. Adenylated molybdopterin + Molybdate <=> Molybdoenzyme molybdenum cofactor + AMP + H2O (R09735, EC 2.10.1.1). Catalysed by molybdopterin molybdotransferase: K8354_15025.

[UDP-MurNAc biosynthesis, Fru-6P => UDP-MurNAc (module M00995, partly present)]
Step 1: D-Fructose 6-phosphate <=> D-Glucosamine 6-phosphate. L-Glutamine + D-Fructose 6-phosphate <=> L-Glutamate + D-Glucosamine 6-phosphate (R00768, EC 2.6.1.16). Catalysed by glutamine---fructose-6-phosphate transaminase (isomerizing): glmS (K8354_17820).
Step 2: D-Glucosamine 6-phosphate <=> alpha-D-Glucosamine 1-phosphate. Reaction R02060. No gene is listed for this step.
Step 3: alpha-D-Glucosamine 1-phosphate <=> N-Acetyl-alpha-D-glucosamine 1-phosphate. Reaction R05332. No gene is listed for this step.
Step 4: N-Acetyl-alpha-D-glucosamine 1-phosphate <=> UDP-N-acetyl-alpha-D-glucosamine. Reaction R00416. No gene is listed for this step.
Step 5: UDP-N-acetyl-alpha-D-glucosamine <=> UDP-N-acetyl-3-(1-carboxyvinyl)-D-glucosamine. Phosphoenolpyruvate + UDP-N-acetyl-alpha-D-glucosamine <=> UDP-N-acetyl-3-(1-carboxyvinyl)-D-glucosamine + Orthophosphate (R00660, EC 2.5.1.7). Catalysed by UDP-N-acetylglucosamine 1-carboxyvinyltransferase: murA (K8354_06550).
Step 6: UDP-N-acetyl-3-(1-carboxyvinyl)-D-glucosamine <=> UDP-N-acetylmuramate. UDP-N-acetylmuramate + NAD+ <=> UDP-N-acetyl-3-(1-carboxyvinyl)-D-glucosamine + NADH + H+ (R03191, EC 1.3.1.98). Catalysed by UDP-N-acetylmuramate dehydrogenase: murB (K8354_08440). Alternatively: UDP-N-acetylmuramate + NADP+ <=> UDP-N-acetyl-3-(1-carboxyvinyl)-D-glucosamine + NADPH + H+ (R03192, EC 1.3.1.98). Catalysed by UDP-N-acetylmuramate dehydrogenase: murB.

[UDP-ManNAc3NAcA biosynthesis, UDP-GlcNAc => UDP-ManNAc3NAcA (module M01035, partly present)]
Step 1: UDP-N-acetyl-alpha-D-glucosamine <=> UDP-N-acetyl-2-amino-2-deoxy-D-glucuronate. Reaction R00421 (K8354_09875), as in step 1 of module M01036.
Step 2: UDP-N-acetyl-2-amino-2-deoxy-D-glucuronate <=> UDP-2-acetamido-2-deoxy-alpha-D-ribo-hex-3-uluronate. UDP-N-acetyl-2-amino-2-deoxy-D-glucuronate + NAD+ <=> UDP-2-acetamido-2-deoxy-alpha-D-ribo-hex-3-uluronate + NADH + H+ (R10140, EC 1.1.1.335). Catalysed by UDP-N-acetyl-2-amino-2-deoxyglucuronate dehydrogenase: K8354_09870; UDP-N-acetyl-2-amino-2-deoxyglucuronate dehydrogenase: K8354_09600.
Step 3: UDP-2-acetamido-2-deoxy-alpha-D-ribo-hex-3-uluronate <=> UDP-2-acetamido-3-amino-2,3-dideoxy-alpha-D-glucuronate. UDP-2-acetamido-2-deoxy-alpha-D-ribo-hex-3-uluronate + L-Glutamate <=> UDP-2-acetamido-3-amino-2,3-dideoxy-alpha-D-glucuronate + 2-Oxoglutarate (R10141, EC 2.6.1.98). Catalysed by UDP-2-acetamido-2-deoxy-ribo-hexuluronate aminotransferase: K8354_11280.
Step 4: UDP-2-acetamido-3-amino-2,3-dideoxy-alpha-D-glucuronate <=> UDP-2,3-diacetamido-2,3-dideoxy-alpha-D-glucuronate. Acetyl-CoA + UDP-2-acetamido-3-amino-2,3-dideoxy-alpha-D-glucuronate <=> CoA + UDP-2,3-diacetamido-2,3-dideoxy-alpha-D-glucuronate (R10100, EC 2.3.1.201). Catalysed by UDP-2-acetamido-3-amino-2,3-dideoxy-glucuronate N-acetyltransferase: K8354_17855.
Step 5: UDP-2,3-diacetamido-2,3-dideoxy-alpha-D-glucuronate <=> UDP-2,3-diacetamido-2,3-dideoxy-alpha-D-mannuronate. Reaction R09600. No gene is listed for this step.

[Phenylalanine biosynthesis, chorismate => phenylpyruvate => phenylalanine (module M00024, partly present)]
Step 1: Chorismate <=> Prephenate (R01715, EC 5.4.99.5). Catalysed by chorismate mutase: K8354_00450.
Step 2: Prephenate <=> Phenylpyruvate. Prephenate <=> Phenylpyruvate + H2O + CO2 (R01373, EC 4.2.1.51). Catalysed by prephenate dehydratase: K8354_00435.
Step 3: Phenylpyruvate <=> L-Phenylalanine. L-Phenylalanine + 2-Oxoglutarate <=> Phenylpyruvate + L-Glutamate (R00694, EC 2.6.1.1, 2.6.1.9). Catalysed by aspartate aminotransferase: K8354_08435, K8354_11170; histidinol-phosphate aminotransferase: hisC.

[Polyamine biosynthesis, arginine => agmatine => putrescine => spermidine (module M00133, partly present)]
Step 1: L-Arginine <=> Agmatine. L-Arginine <=> Agmatine + CO2 (R00566, EC 4.1.1.19). Catalysed by arginine decarboxylase: K8354_06165.
Step 2: Agmatine <=> Putrescine. Reaction R01157. No gene is listed for this step.
Step 3: New starting compound: S-Adenosyl-L-methionine <=> S-Adenosylmethioninamine. S-Adenosyl-L-methionine + H+ <=> S-Adenosylmethioninamine + CO2 (R00178, EC 4.1.1.50). Catalysed by S-adenosylmethionine decarboxylase: K8354_00225.
Step 4: S-Adenosylmethioninamine + Putrescine <=> Spermidine. S-Adenosylmethioninamine + Putrescine <=> 5'-Methylthioadenosine + Spermidine (R01920, EC 2.5.1.16). Catalysed by spermidine synthase: K8354_00220.

[Propanoyl-CoA metabolism, propanoyl-CoA => succinyl-CoA (module M00741, partly present)]
Step 1: Propanoyl-CoA <=> (S)-Methylmalonyl-CoA. ATP + Propanoyl-CoA + HCO3- <=> ADP + Orthophosphate + (S)-Methylmalonyl-CoA (R01859, EC 6.4.1.3). Catalysed by propionyl-CoA carboxylase beta subunit: K8354_04040.
Step 2: (S)-Methylmalonyl-CoA <=> (R)-Methylmalonyl-CoA. (R)-Methylmalonyl-CoA <=> (S)-Methylmalonyl-CoA (R02765, EC 5.1.99.1). Catalysed by methylmalonyl-CoA/ethylmalonyl-CoA epimerase: mce (K8354_14940).
Step 3: (R)-Methylmalonyl-CoA <=> Succinyl-CoA (R00833, EC 5.4.99.2). Catalysed by methylmalonyl-CoA mutase: K8354_09420, scpA (K8354_09425).

[Hydroxyproline degradation, trans-4-hydroxy-L-proline => 2-oxoglutarate (module M00948, partly present)]
Step 1: Hydroxyproline <=> cis-4-Hydroxy-D-proline (R03296, EC 5.1.1.8). Catalysed by 4-hydroxyproline epimerase: K8354_12175.
Step 2: cis-4-Hydroxy-D-proline <=> 1-Pyrroline-4-hydroxy-2-carboxylate. Reaction R11428. No gene is listed for this step.
Step 3: 1-Pyrroline-4-hydroxy-2-carboxylate <=> 2,5-Dioxopentanoate. 1-Pyrroline-4-hydroxy-2-carboxylate + H2O <=> 2,5-Dioxopentanoate + Ammonia (R02280, EC 3.5.4.22). Catalysed by 1-pyrroline-4-hydroxy-2-carboxylate deaminase: K8354_12190.
Step 4: 2,5-Dioxopentanoate <=> 2-Oxoglutarate. 2,5-Dioxopentanoate + NADP+ + H2O <=> 2-Oxoglutarate + NADPH + H+ (R00264, EC 1.2.1.26). Catalysed by 2,5-dioxopentanoate dehydrogenase: K8354_12185.

[Guanine ribonucleotide degradation, GMP => Urate (module M00959, partly present)]
Step 1: GMP <=> Guanosine. GMP + H2O <=> Guanosine + Orthophosphate (R01227, EC 3.1.3.5). Catalysed by 5'/3'-nucleotidase: surE (K8354_02420).
Step 2: Guanosine <=> Guanine. Guanosine + Orthophosphate <=> Guanine + alpha-D-Ribose 1-phosphate (R02147, EC 2.4.2.1). Catalysed by purine-nucleoside phosphorylase: K8354_11855; purine-nucleoside phosphorylase: deoD (K8354_05795).
Step 3: Guanine <=> Xanthine. Guanine + H2O <=> Xanthine + Ammonia (R01676, EC 3.5.4.3). Catalysed by guanine deaminase: K8354_08905.
Step 4: Xanthine <=> Urate. Reaction R02103 or R02107. No gene is listed for this step.

[GDP-D-Rha4N biosynthesis, Fru-6P => GDP-D-Rha4N (module M01006, partly present)]
Step 1: D-Fructose 6-phosphate <=> D-Mannose 6-phosphate. D-Mannose 6-phosphate <=> D-Fructose 6-phosphate (R00772, EC 5.3.1.8). Catalysed by mannose-6-phosphate isomerase: manA (K8354_15270).
Step 2: D-Mannose 6-phosphate <=> D-Mannose 1-phosphate (R01818, EC 5.4.2.8). Catalysed by phosphomannomutase: glmM (K8354_09175).
Step 3: D-Mannose 1-phosphate <=> GDP-mannose. Reaction R00885. No gene is listed for this step.
Step 4: GDP-mannose <=> GDP-4-dehydro-6-deoxy-D-mannose. Reaction R00888 (gmd), as in step 1 of module M01016.
Step 5: GDP-4-dehydro-6-deoxy-D-mannose <=> GDP-4-amino-4,6-dideoxy-alpha-D-mannose. Reaction R10460. No gene is listed for this step.

[Serine biosynthesis, glycerate-3P => serine (module M00020, partly present)]
Step 1: 3-Phospho-D-glycerate <=> 3-Phosphonooxypyruvate. 3-Phospho-D-glycerate + NAD+ <=> 3-Phosphonooxypyruvate + NADH + H+ (R01513, EC 1.1.1.95). Catalysed by D-3-phosphoglycerate dehydrogenase / 2-oxoglutarate reductase: serA (K8354_01525), K8354_06720, K8354_15525.
Step 2: 3-Phosphonooxypyruvate <=> O-Phospho-L-serine. O-Phospho-L-serine + 2-Oxoglutarate <=> 3-Phosphonooxypyruvate + L-Glutamate (R04173, EC 2.6.1.52). Catalysed by phosphoserine aminotransferase: serC (K8354_06715).
Step 3: O-Phospho-L-serine <=> L-Serine. Reaction R00582. No gene is listed for this step.

[UDP-Xyl/L-Ara biosynthesis, UDP-Glc => UDP-Xyl => UDP-L-Ala (module M00997, partly present)]
Step 1: UDP-glucose <=> UDP-glucuronate. UDP-glucose + H2O + 2 NAD+ <=> UDP-glucuronate + 2 NADH + 2 H+ (R00286, EC 1.1.1.22). Catalysed by UDPglucose 6-dehydrogenase: K8354_10445.
Step 2: UDP-glucuronate <=> UDP-D-xylose. UDP-glucuronate <=> UDP-D-xylose + CO2 (R01384, EC 4.1.1.35). Catalysed by UDP-glucuronate decarboxylase: K8354_10450.
Step 3: UDP-D-xylose <=> UDP-L-arabinose. Reaction R01473. No gene is listed for this step.

[Lutein biosynthesis, plants, lycopene => lutein (module M01040, partly present)]
Step 1: Lycopene <=> delta-Carotene. Reaction R06963. No gene is listed for this step.
Step 2: delta-Carotene <=> alpha-Carotene (R06962, EC 5.5.1.19). Catalysed by lycopene beta-cyclase: K8354_08840.
Step 3: alpha-Carotene <=> Zeinoxanthin. alpha-Carotene + 2 Reduced ferredoxin + H+ + Oxygen <=> Zeinoxanthin + 2 Oxidized ferredoxin + H2O (R07530, EC 1.14.15.24). Catalysed by beta-carotene 3-hydroxylase: K8354_06350.
Step 4: Zeinoxanthin <=> Lutein. Reaction R07531. No gene is listed for this step.

[Further reactions]
Propenoyl-CoA <=> Propanoyl-CoA. Propanoyl-CoA + NADP+ <=> Propenoyl-CoA + NADPH + H+ (R00919, EC 1.3.1.-). Catalysed by acrylyl-CoA reductase (NADPH): K8354_01640.
2-Hydroxymuconate semialdehyde <=> 2-Hydroxymuconate. 2-Hydroxymuconate semialdehyde + NAD+ + H2O <=> 2-Hydroxymuconate + NADH + H+ (R02762, EC 1.2.1.85). Catalysed by aminomuconate-semialdehyde/2-hydroxymuconate-6-semialdehyde dehydrogenase: K8354_01550.
4-Hydroxy-2-oxopentanoate <=> Pyruvate + Acetaldehyde. Acetaldehyde + Pyruvate <=> 4-Hydroxy-2-oxopentanoate (R00750, EC 4.1.3.39). Catalysed by 4-hydroxy 2-oxovalerate aldolase: K8354_09775.
2-Hydroxy-5-methyl-cis,cis-muconic semialdehyde <=> 2-Hydroxy-5-methyl-cis,cis-muconate. 2-Hydroxy-5-methyl-cis,cis-muconic semialdehyde + NAD+ + H2O <=> 2-Hydroxy-5-methyl-cis,cis-muconate + NADH + H+ (R05353, EC 1.2.1.85). Catalysed by aminomuconate-semialdehyde/2-hydroxymuconate-6-semialdehyde dehydrogenase: K8354_01550.
3-Oxo-OPC8-CoA <=> OPC6-CoA. OPC6-CoA + Acetyl-CoA <=> CoA + 3-Oxo-OPC8-CoA (R07891, EC 2.3.1.16). Catalysed by acetyl-CoA acyltransferase: K8354_10185.
3-Oxo-OPC6-CoA <=> OPC4-CoA. OPC4-CoA + Acetyl-CoA <=> CoA + 3-Oxo-OPC6-CoA (R07895, EC 2.3.1.16). Catalysed by acetyl-CoA acyltransferase: K8354_10185.
3-Oxo-OPC4-CoA <=> (+)-7-Isojasmonic acid CoA. (+)-7-Isojasmonic acid CoA + Acetyl-CoA <=> CoA + 3-Oxo-OPC4-CoA (R07899, EC 2.3.1.16). Catalysed by acetyl-CoA acyltransferase: K8354_10185.
L-Tyrosine <=> 4-Coumarate. L-Tyrosine <=> 4-Coumarate + Ammonia (R00737, EC 4.3.1.23). Catalysed by tyrosine ammonia-lyase: K8354_02635.
(2S)-Ethylmalonyl-CoA <=> (2R)-Ethylmalonyl-CoA (R09979, EC 5.1.99.1). Catalysed by methylmalonyl-CoA/ethylmalonyl-CoA epimerase: mce.
2-Oxoglutarate <=> L-Glutamate. L-Glutamate + NADP+ + H2O <=> 2-Oxoglutarate + Ammonia + NADPH + H+ (R00248, EC 1.4.1.13, 1.4.1.4). Catalysed by glutamate dehydrogenase (NADP+): gdhA (K8354_15775); glutamate synthase (NADPH) large chain: gltB (K8354_10830); glutamate synthase (NADPH) small chain: K8354_10835.
D-Erythrose 4-phosphate + Glycerone phosphate <=> Sedoheptulose 1,7-bisphosphate. Sedoheptulose 1,7-bisphosphate <=> Glycerone phosphate + D-Erythrose 4-phosphate (R01829, EC 4.1.2.13). Catalysed by fructose-bisphosphate aldolase, class II: fbaA.
(S)-2-Hydroxyglutarate <=> 2-Oxoglutarate. (S)-2-Hydroxyglutarate + Quinone <=> 2-Oxoglutarate + Hydroquinone (R12217, EC 1.1.5.13). Catalysed by (S)-2-hydroxyglutarate dehydrogenase: lhgO (K8354_09610).
Glutaryl-CoA <=> Crotonoyl-CoA. Glutaryl-CoA + Electron-transferring flavoprotein <=> Crotonoyl-CoA + Reduced electron-transferring flavoprotein + CO2 (R02488, EC 1.3.8.6). Catalysed by glutaryl-CoA dehydrogenase: K8354_18385.
L-2-Aminoadipate 6-semialdehyde <=> L-2-Aminoadipate (R13037). Catalysed by L-aminoadipate-semialdehyde dehydrogenase: K8354_17690.
Uridine <=> alpha-D-Ribose 1-phosphate. Uridine + Orthophosphate <=> Uracil + alpha-D-Ribose 1-phosphate (R01876, EC 2.4.2.3). Catalysed by uridine phosphorylase: K8354_05565.
4-Amino-5-hydroxymethyl-2-methylpyrimidine diphosphate + 2-(2-Carboxy-4-methylthiazol-5-yl)ethyl phosphate <=> Thiamin monophosphate. 4-Amino-5-hydroxymethyl-2-methylpyrimidine diphosphate + 2-(2-Carboxy-4-methylthiazol-5-yl)ethyl phosphate <=> Thiamin monophosphate + Diphosphate + CO2 (R10712, EC 2.5.1.3). Catalysed by thiamine-phosphate pyrophosphorylase: K8354_06455.
Thiamin monophosphate <=> Thiamin diphosphate. ATP + Thiamin monophosphate <=> ADP + Thiamin diphosphate (R00617, EC 2.7.4.16). Catalysed by thiamine-monophosphate kinase: thiL (K8354_16420).
2-Methoxy-6-all-trans-polyprenyl-1,4-benzoquinol <=> 5-Methoxy-2-methyl-3-(all-trans-polyprenyl)benzene-1,4-diol. S-Adenosyl-L-methionine + 2-Methoxy-6-all-trans-polyprenyl-1,4-benzoquinol <=> S-Adenosyl-L-homocysteine + 5-Methoxy-2-methyl-3-(all-trans-polyprenyl)benzene-1,4-diol (R09737, EC 2.1.1.201). Catalysed by demethylmenaquinone methyltransferase / 2-methoxy-6-polyprenyl-1,4-benzoquinol methylase: ubiE.
D-Xylulose <=> D-Xylulose 5-phosphate. ATP + D-Xylulose <=> ADP + D-Xylulose 5-phosphate (R01639, EC 2.7.1.17). Catalysed by xylulokinase: K8354_17225.
Cob(II)yrinate a,c diamide <=> Adenosyl cobyrinate a,c diamide. 2 ATP + 2 Cob(II)yrinate a,c diamide + [Reduced NADPH---hemoprotein reductase] <=> 2 Triphosphate + 2 Adenosyl cobyrinate a,c diamide + [Oxidized NADPH---hemoprotein reductase] (R12184, EC 2.5.1.17). Catalysed by cob(I)alamin adenosyltransferase: K8354_06835.
Phenylacetyl-CoA <=> 2-(1,2-Epoxy-1,2-dihydrophenyl)acetyl-CoA. Phenylacetyl-CoA + Oxygen + NADPH + H+ <=> 2-(1,2-Epoxy-1,2-dihydrophenyl)acetyl-CoA + H2O + NADP+ (R09838, EC 1.14.13.149). Catalysed by ring-1,2-phenylacetyl-CoA epoxidase subunit PaaE: K8354_14285.
(3S)-3-Hydroxyadipyl-CoA <=> 3-Oxoadipyl-CoA. (3S)-3-Hydroxyadipyl-CoA + NAD+ <=> 3-Oxoadipyl-CoA + NADH + H+ (R06941, EC 1.1.1.157). Catalysed by 3-hydroxybutyryl-CoA dehydrogenase: K8354_05485.
3-Oxoadipyl-CoA <=> Succinyl-CoA. Succinyl-CoA + Acetyl-CoA <=> CoA + 3-Oxoadipyl-CoA (R00829, EC 2.3.1.16). Catalysed by acetyl-CoA acyltransferase: K8354_10185.
Coproporphyrin III <=> Fe-coproporphyrin III. Fe-coproporphyrin III + 2 H+ <=> Coproporphyrin III + Fe2+ (R11329, EC 4.99.1.9). Catalysed by protoporphyrin/coproporphyrin ferrochelatase: hemH.
D-Glyceraldehyde 3-phosphate + Pyruvate <=> 1-Deoxy-D-xylulose 5-phosphate. Pyruvate + D-Glyceraldehyde 3-phosphate <=> 1-Deoxy-D-xylulose 5-phosphate + CO2 (R05636, EC 2.2.1.7). Catalysed by 1-deoxy-D-xylulose-5-phosphate synthase: dxs (K8354_11420).
Oxaloacetate <=> L-Aspartate. L-Aspartate + 2-Oxoglutarate <=> Oxaloacetate + L-Glutamate (R00355, EC 2.6.1.1). Catalysed by aspartate aminotransferase: K8354_08435, K8354_11170.
Coenzyme M 7-mercaptoheptanoylthreonine-phosphate heterodisulfide <=> Coenzyme B + Coenzyme M. Coenzyme M 7-mercaptoheptanoylthreonine-phosphate heterodisulfide + Dihydromethanophenazine <=> Coenzyme B + Coenzyme M + Methanophenazine (R04540, EC 1.8.98.1). Catalysed by heterodisulfide reductase subunit D: K8354_05725.
Anthraniloyl-CoA <=> 2-Methylquinolin-4-ol. Anthraniloyl-CoA + 2 Malonyl-CoA <=> 2-Methylquinolin-4-ol + 3 CO2 + 3 CoA (R12049, EC 2.3.1.-). Catalysed by acyl carrier protein: K8354_15880, K8354_16690.
Indoleglycerol phosphate <=> Indole. Indoleglycerol phosphate <=> Indole + D-Glyceraldehyde 3-phosphate (R02340, EC 4.2.1.20). Catalysed by tryptophan synthase alpha chain: trpA; tryptophan synthase beta chain: trpB.
Acetate <=> Acetyl-CoA. ATP + Acetate + CoA <=> AMP + Diphosphate + Acetyl-CoA (R00235, EC 6.2.1.1). Catalysed by acetyl-CoA synthetase: acs (K8354_04025).
5,10-Methylenetetrahydrofolate <=> 5-Methyltetrahydrofolate. 5-Methyltetrahydrofolate + NAD+ <=> 5,10-Methylenetetrahydrofolate + NADH + H+ (R07168, EC 1.5.1.54). Catalysed by methylenetetrahydrofolate reductase (NADH): metF (K8354_12965).
2-Oxo-3-hydroxy-4-phosphobutanoate <=> O-Phospho-4-hydroxy-L-threonine. O-Phospho-4-hydroxy-L-threonine + 2-Oxoglutarate <=> 2-Oxo-3-hydroxy-4-phosphobutanoate + L-Glutamate (R05085, EC 2.6.1.52). Catalysed by phosphoserine aminotransferase: serC.
3-Amino-2-oxopropyl phosphate <=> Pyridoxine phosphate. 3-Amino-2-oxopropyl phosphate + 1-Deoxy-D-xylulose 5-phosphate <=> Pyridoxine phosphate + Orthophosphate + 2 H2O (R05838, EC 2.6.99.2). Catalysed by pyridoxine 5-phosphate synthase: K8354_00925.
Pyridoxine phosphate <=> Pyridoxal phosphate. Pyridoxine phosphate + Oxygen <=> Hydrogen peroxide + Pyridoxal phosphate (R00278, EC 1.4.3.5). Catalysed by pyridoxamine 5'-phosphate oxidase: pdxH (K8354_02055), K8354_05985.
D-Glyceraldehyde 3-phosphate <=> 3-Phospho-D-glycerate. D-Glyceraldehyde 3-phosphate + NADP+ + H2O <=> 3-Phospho-D-glycerate + NADPH + H+ (R01058, EC 1.2.1.9). Catalysed by glyceraldehyde-3-phosphate dehydrogenase (NADP+): K8354_14495.
IMP <=> Inosine. IMP + H2O <=> Inosine + Orthophosphate (R01126, EC 3.1.3.5). Catalysed by 5'/3'-nucleotidase: surE.
AMP <=> Adenosine. AMP + H2O <=> Adenosine + Orthophosphate (R00183, EC 3.1.3.5). Catalysed by 5'/3'-nucleotidase: surE.
Inosine <=> Hypoxanthine. Inosine + Orthophosphate <=> Hypoxanthine + alpha-D-Ribose 1-phosphate (R01863, EC 2.4.2.1). Catalysed by purine-nucleoside phosphorylase: K8354_11855; purine-nucleoside phosphorylase: deoD.
Thiamin monophosphate <=> Thiamine. Thiamin monophosphate + H2O <=> Thiamine + Orthophosphate (R02135, EC 3.1.3.1, 3.1.3.100). Catalysed by alkaline phosphatase: K8354_02605; ribosome biogenesis GTPase / thiamine phosphate phosphatase: rsgA (K8354_00465).
Thiamine <=> Thiamin diphosphate. ATP + Thiamine <=> AMP + Thiamin diphosphate (R00619, EC 2.7.6.2). Catalysed by thiamine pyrophosphokinase: K8354_02500.
UDP-N-acetyl-alpha-D-glucosamine <=> UDP-2-acetamido-2,6-dideoxy-beta-L-arabino-hexos-4-ulose. UDP-N-acetyl-alpha-D-glucosamine <=> UDP-2-acetamido-2,6-dideoxy-beta-L-arabino-hexos-4-ulose + H2O (R09697, EC 4.2.1.115). Catalysed by UDP-N-acetylglucosamine 4,6-dehydratase: pseB (K8354_12910).
L-Threonine <=> 2-Oxobutanoate. L-Threonine <=> 2-Oxobutanoate + Ammonia (R00996, EC 4.3.1.19). Catalysed by threonine dehydratase: ilvA (K8354_14505).
(Gal)1 (GlcNAc)2 (S)1 <=> (Gal)1 (GlcNAc)1 (S)1. G13074 + H2O <=> G01391 + N-Acetyl-D-glucosamine (R07809, EC 3.2.1.52). Catalysed by hexosaminidase: K8354_04165, K8354_09980.
(Gal)1 (GlcNAc)2 (S)2 <=> (Gal)1 (GlcNAc)1 (S)1. G13073 + H2O <=> G01391 + N-Acetyl-D-glucosamine 6-sulfate (R07810, EC 3.2.1.52). Catalysed by hexosaminidase: K8354_04165, K8354_09980.
7,8-Dihydroneopterin 3'-triphosphate <=> 6-Pyruvoyltetrahydropterin. 7,8-Dihydroneopterin 3'-triphosphate <=> 6-Pyruvoyltetrahydropterin + Triphosphate (R04286, EC 4.2.3.12). Catalysed by 6-pyruvoyltetrahydropterin/6-carboxytetrahydropterin synthase: K8354_08500, K8354_14055.
L-Serine <=> O-Acetyl-L-serine. L-Serine + Acetyl-CoA <=> O-Acetyl-L-serine + CoA (R00586, EC 2.3.1.30). Catalysed by serine O-acetyltransferase: K8354_09700.
Ammonia <=> L-Glutamine. ATP + L-Glutamate + Ammonia <=> ADP + Orthophosphate + L-Glutamine (R00253, EC 6.3.1.2). Catalysed by glutamine synthetase: K8354_10930, K8354_10935.
2,4-Bis(acetamido)-2,4,6-trideoxy-beta-L-altropyranose <=> Pseudaminic acid. 2,4-Bis(acetamido)-2,4,6-trideoxy-beta-L-altropyranose + Phosphoenolpyruvate + H2O <=> Pseudaminic acid + Orthophosphate (R09841, EC 2.5.1.97). Catalysed by pseudaminic acid synthase: pseI (K8354_12850).
(2R)-3-Sulfolactate <=> 3-Sulfopyruvate. (2R)-3-Sulfolactate + NAD+ <=> 3-Sulfopyruvate + NADH + H+ (R07136, EC 1.1.1.37). Catalysed by malate dehydrogenase: mdh.
N-Acetylornithine <=> L-Ornithine. N-Acetylornithine + H2O <=> Acetate + L-Ornithine (R00669, EC 3.5.1.16). Catalysed by acetylornithine deacetylase: K8354_08805.
5-Carboxymethyl-2-hydroxymuconate <=> 5-Carboxy-2-oxohept-3-enedioate (R04379, EC 5.3.3.10). Catalysed by 5-carboxymethyl-2-hydroxymuconate isomerase: K8354_03325.
4'-Dephosphorylated 1-PEtN-KDO-lipid A <=> H. pylori KDO-lipid A. 4'-Dephosphorylated 1-PEtN-KDO-lipid A + H2O <=> H. pylori KDO-lipid A + (R)-3-(Tetradecanoyloxy)hexadecanoic acid (R12204, EC 3.1.1.-). Catalysed by lipid A 3-O-deacylase: K8354_04805.
L-Serine <=> Pyruvate. L-Serine <=> Pyruvate + Ammonia (R00220, EC 4.3.1.17, 4.3.1.19). Catalysed by L-serine dehydratase: K8354_01625; threonine dehydratase: ilvA.
8-Amino-7-(carboxyamino)nonanoate <=> Dethiobiotin. 8-Amino-7-(carboxyamino)nonanoate + ATP <=> Dethiobiotin + ADP + Orthophosphate (R12934, EC 6.3.3.3). Catalysed by dethiobiotin synthetase: bioD.
L-Glutamate + L-Cysteine <=> gamma-L-Glutamyl-L-cysteine. ATP + L-Glutamate + L-Cysteine <=> ADP + Orthophosphate + gamma-L-Glutamyl-L-cysteine (R00894, EC 6.3.2.2). Catalysed by glutamate---cysteine ligase / carboxylate-amine ligase: K8354_03950.
(S)-Malate <=> Pyruvate + CO2. (S)-Malate + NADP+ <=> Pyruvate + CO2 + NADPH + H+ (R00216, EC 1.1.1.40). Catalysed by malate dehydrogenase (oxaloacetate-decarboxylating)(NADP+): K8354_11665.
Sulfate <=> Adenylyl sulfate. ATP + Sulfate <=> Diphosphate + Adenylyl sulfate (R00529, EC 2.7.7.4). Catalysed by sulfate adenylyltransferase subunit 1: K8354_09845; sulfate adenylyltransferase subunit 2: cysD (K8354_09850).
Adenylyl sulfate <=> 3'-Phosphoadenylyl sulfate. ATP + Adenylyl sulfate <=> ADP + 3'-Phosphoadenylyl sulfate (R00509, EC 2.7.1.25). Catalysed by adenylylsulfate kinase: cysC (K8354_09855).
1-Acyl-sn-glycerol 3-phosphate <=> Phosphatidate. Phosphatidate + CoA <=> 1-Acyl-sn-glycerol 3-phosphate + Acyl-CoA (R02241, EC 2.3.1.51). Catalysed by 1-acyl-sn-glycerol-3-phosphate acyltransferase: K8354_13910, K8354_18260.
1,2-Diacyl-sn-glycerol <=> Triacylglycerol. Triacylglycerol + CoA <=> 1,2-Diacyl-sn-glycerol + Acyl-CoA (R02251, EC 2.3.1.20). Catalysed by wax synthase / diacylglycerol O-acyltransferase: K8354_09355.
4-Amino-5-hydroxymethyl-2-methylpyrimidine diphosphate + 4-Methyl-5-(2-phosphooxyethyl)thiazole <=> Thiamin monophosphate. 4-Amino-5-hydroxymethyl-2-methylpyrimidine diphosphate + 4-Methyl-5-(2-phosphooxyethyl)thiazole <=> Diphosphate + Thiamin monophosphate (R03223, EC 2.5.1.3). Catalysed by thiamine-phosphate pyrophosphorylase: K8354_06455.
Canthaxanthin <=> Phoenicoxanthin. Canthaxanthin + 2 Reduced ferredoxin + H+ + Oxygen <=> Phoenicoxanthin + 2 Oxidized ferredoxin + H2O (R07568, EC 1.14.15.24). Catalysed by beta-carotene 3-hydroxylase: K8354_06350.
Phoenicoxanthin <=> Astaxanthin. Phoenicoxanthin + 2 Reduced ferredoxin + H+ + Oxygen <=> Astaxanthin + 2 Oxidized ferredoxin + H2O (R07572, EC 1.14.15.24). Catalysed by beta-carotene 3-hydroxylase: K8354_06350.
1,6-Anhydro-N-acetyl-beta-muramate <=> N-Acetylmuramic acid 6-phosphate. ATP + 1,6-Anhydro-N-acetyl-beta-muramate + H2O <=> ADP + N-Acetylmuramic acid 6-phosphate (R12755, EC 2.7.1.170). Catalysed by anhydro-N-acetylmuramic acid kinase: K8354_10805.
dTDP-4-oxo-6-deoxy-D-glucose <=> dTDP-4-amino-4,6-dideoxy-D-galactose. dTDP-4-amino-4,6-dideoxy-D-galactose + 2-Oxoglutarate <=> dTDP-4-oxo-6-deoxy-D-glucose + L-Glutamate (R04438, EC 2.6.1.59). Catalysed by dTDP-4-amino-4,6-dideoxygalactose transaminase: rffA (K8354_09640).
Prephenate <=> 3-(4-Hydroxyphenyl)pyruvate. Prephenate + NAD+ <=> 3-(4-Hydroxyphenyl)pyruvate + CO2 + NADH + H+ (R01728, EC 1.3.1.12). Catalysed by prephenate dehydrogenase: K8354_00445.
alpha-D-Glucose 6-phosphate <=> D-Glucose 1-phosphate. D-Glucose 1-phosphate <=> alpha-D-Glucose 6-phosphate (R00959, EC 5.4.2.2). Catalysed by phosphoglucomutase: K8354_10675.
L-Arogenate <=> L-Phenylalanine. L-Arogenate <=> L-Phenylalanine + H2O + CO2 (R00691, EC 4.2.1.51). Catalysed by prephenate dehydratase: K8354_00435.
L-Glutamate 5-semialdehyde <=> L-Glutamate. L-Glutamate 5-semialdehyde + NADP+ + H2O <=> L-Glutamate + NADPH + H+ (R13148, EC 1.2.1.88). Catalysed by 1-pyrroline-5-carboxylate dehydrogenase: pruA (K8354_00555).
